Valine, leucine and isoleucine degradation in Staphylococcus lugdunensis HKU09-01
Subsystem of 698737.3 (emmamglass/PATHGENN), a genome-scale metabolic model of Staphylococcus lugdunensis HKU09-01. It holds 13 reactions and 10 genes.
The model file names no subsystems; reactions are grouped by the subsystem or pathway that their identifiers have in BiGG, VMH, KEGG or MetaCyc, so a group may be only a fragment of its pathway.
Identifiers like rhj:HZY79_16025 are KEGG genes, often of other species, which seem to stand in for this genome's matching genes.

- (2R)-3-hydroxy-2-methylpropanoate + NAD <-> NADH + (2S)-2-methyl-3-oxopropanoate + H+ in the cytosol. 3-Hydroxy-2-methylpropanoate:NAD+ oxidoreductase (EC 1.1.1.31, 1.1.1.35), encoded by rhj:HZY79_16025.
- L-Valine + 2-Oxoglutarate <-> L-Glutamate + 3-Methyl-2-oxobutanoate in the cytosol. Valine Transaminase (EC 2.6.1.42, 2.6.1.6), encoded by slg:SLGD_02332.
- L-Isoleucine + 2-Oxoglutarate <-> 3MOP + L-Glutamate in the cytosol. Isoleucine Transaminase (EC 2.6.1.42), encoded by slg:SLGD_02332.
- L-Leucine + 2-Oxoglutarate <-> 4MOP + L-Glutamate in the cytosol. BRANCHED-CHAINAMINOTRANSFERLEU-RXN (EC 2.6.1.42, 2.6.1.6, 2.6.1.67), encoded by slg:SLGD_02332.
- TPP + H+ + 4MOP <-> 3-Methyl-1-hydroxybutyl-TPP + CO2 in the cytosol. 3-methyl-2-oxobutanoate dehydrogenase, 4-Methyl-2-oxopentanoate transforming (EC 1.2.4.4), encoded by slg:SLGD_01399 or sta:STHERM_c19760 or slg:SLGD_01398.
- TPP + H+ + 3MOP <-> 2-Methyl-1-hydroxybutyl-TPP + CO2 in the cytosol. 3-methyl-2-oxobutanoate dehydrogenase, 3-Methyl-2-oxopentanoate transforming (EC 1.2.4.4), encoded by slg:SLGD_01399 or sta:STHERM_c19760 or slg:SLGD_01398.
- TPP + H+ + 3-Methyl-2-oxobutanoate <-> CO2 + 2-Methyl-1-hydroxypropyl-TPP in the cytosol. 3-methyl-2-oxobutanoate dehydrogenase (EC 1.2.4.4), encoded by slg:SLGD_01399 or sta:STHERM_c19760 or slg:SLGD_01398.
- 2-Methyl-1-hydroxypropyl-TPP + Lipoamide <-> TPP + S-(2-Methylpropionyl)-dihydrolipoamide in the cytosol. 3-methyl-2-oxobutanoate dehydrogenase, 2-Methyl-1-hydroxypropyl-ThPP transforming (EC 1.2.4.4), encoded by slg:SLGD_01399 or sta:STHERM_c19760 or slg:SLGD_01398.
- S-(2-Methylpropionyl)-dihydrolipoamide + CoA <-> Isobutyryl-CoA + Dihydrolipoamide in the cytosol. Dihydrolipoyllysine-Residue (2-Methylpropanoyl)Transferase, Isobutyryl-Coa Forming (EC 2.3.1.168), encoded by slg:SLGD_01400.
- 3-Oxo-2-methylpropanoate + H2O + NAD <-> Methylmalonate + NADH + 2 H+ in the cytosol. (S)-Methylmalonate semialdehyde:NAD+ oxidoreductase (EC 1.2.1.3), encoded by slg:SLGD_00902 or slg:SLGD_00479 or slg:SLGD_01007.
- Methacrylyl-CoA + H2O <-> (S)-3-Hydroxyisobutyryl-CoA in the cytosol. (S)-3-Hydroxyisobutyryl-CoA hydro-lyase (EC 4.2.1.17), encoded by dex:HWD60_13890.
- Dimethylacryloyl-CoA + H2O <-> 3-Hydroxyisovaleryl-CoA in the cytosol. Enoyl-Coa Hydratase, 3-Hydroxyisovaleryl-Coa Forming (EC 4.2.1.17), encoded by dex:HWD60_13890.
- 2-methyl-3-hydroxy-butyryl-CoA <-> Tiglyl-CoA + H2O in the cytosol. Unsaturated Acyl-Coa Hydratase (EC 4.2.1.17), encoded by dex:HWD60_13890.

Genes: rhj:HZY79_16025, slg:SLGD_02332, slg:SLGD_00902, slg:SLGD_00479, slg:SLGD_01007, slg:SLGD_01400, slg:SLGD_01399, sta:STHERM_c19760, slg:SLGD_01398, dex:HWD60_13890